One subsystem of iBmic (maureencarey/paradigm), a genome-scale metabolic model of an organism or community that the file does not name: 62 reactions and 1 gene.
The model file names no subsystems; reactions are grouped by the subsystem or pathway that their identifiers have in BiGG, VMH, KEGG or MetaCyc, so a group may be only a fragment of its pathway.

1. CAATPS
   ATP [cytoplasm] + 2 Calcium [cytoplasm] + H2O [cytoplasm] => ADP [cytoplasm] + 2 Calcium [extracellular] + H+ [extracellular] + Phosphate [cytoplasm]

2. Aminophospholipid translocase (pe1801829Z12Z), extracellular
   ATP [cytoplasm] + H2O [cytoplasm] + Phosphatidylethanolamine (18:0/18:2(9Z,12Z)) [cytoplasm] => ADP [cytoplasm] + H+ [cytoplasm] + Phosphatidylethanolamine (18:0/18:2(9Z,12Z)) [extracellular] + Phosphate [cytoplasm]

3. Aminophospholipid translocase (pe18111Z1829Z12Z), extracellular
   ATP [cytoplasm] + H2O [cytoplasm] + Phosphatidylethanolamine (18:1(11Z)/18:2(9Z,12Z)) [cytoplasm] => ADP [cytoplasm] + H+ [cytoplasm] + Phosphatidylethanolamine (18:1(11Z)/18:2(9Z,12Z)) [extracellular] + Phosphate [cytoplasm]

4. Aminophospholipid translocase (pe18111Z1835Z9Z12Z), extracellular
   ATP [cytoplasm] + H2O [cytoplasm] + Phosphatidylethanolamine (18:1(11Z)/18:3(5Z,9Z,12Z)) [cytoplasm] => ADP [cytoplasm] + H+ [cytoplasm] + Phosphatidylethanolamine (18:1(11Z)/18:3(5Z,9Z,12Z)) [extracellular] + Phosphate [cytoplasm]

5. Aminophospholipid translocase (pe1819Z1819Z), extracellular
   ATP [cytoplasm] + H2O [cytoplasm] + Phosphatidylethanolamine (18:1(9Z)/18:1(9Z)) [cytoplasm] => ADP [cytoplasm] + H+ [cytoplasm] + Phosphatidylethanolamine (18:1(9Z)/18:1(9Z)) [extracellular] + Phosphate [cytoplasm]

6. Aminophospholipid translocase (pe1819Z1845Z9Z12Z15Z), extracellular
   ATP [cytoplasm] + H2O [cytoplasm] + Phosphatidylethanolamine (18:1(9Z)/18:4(5Z,9Z,12Z,15Z)) [cytoplasm] => ADP [cytoplasm] + H+ [cytoplasm] + Phosphatidylethanolamine (18:1(9Z)/18:4(5Z,9Z,12Z,15Z)) [extracellular] + Phosphate [cytoplasm]

7. Aminophospholipid translocase (pgp18111Z160), extracellular
   ATP [cytoplasm] + H2O [cytoplasm] + Phosphatidylglycerophosphate (1-(11Z)-octadecenoyl,2-hexadecanoyl, 18:1(11Z)/16:0) [cytoplasm] => ADP [cytoplasm] + H+ [cytoplasm] + Phosphatidylglycerophosphate (1-(11Z)-octadecenoyl,2-hexadecanoyl, 18:1(11Z)/16:0) [extracellular] + Phosphate [cytoplasm]

8. D fructose transport in via proton symport
   D-Fructose [extracellular] + H+ [extracellular] => D-Fructose [cytoplasm] + H+ [cytoplasm]

9. D-fructose transport in via uniport
   D-Fructose [extracellular] <=> D-Fructose [cytoplasm]

10. Aminophospholipid translocase (pail1819Z160), extracellular
   ATP [cytoplasm] + H2O [cytoplasm] + 1-Phosphatidyl-D-myo-inositol (1-(9Z)-octadecenoyl,2-hexadecanoyl, 18:1(9Z)/16:0) [cytoplasm] => ADP [cytoplasm] + H+ [cytoplasm] + 1-Phosphatidyl-D-myo-inositol (1-(9Z)-octadecenoyl,2-hexadecanoyl, 18:1(9Z)/16:0) [extracellular] + Phosphate [cytoplasm]

11. Aminophospholipid translocase (pe1801819Z), extracellular
   ATP [cytoplasm] + H2O [cytoplasm] + Phosphatidylethanolamine (18:0/18:1(9Z)) [cytoplasm] => ADP [cytoplasm] + H+ [cytoplasm] + Phosphatidylethanolamine (18:0/18:1(9Z)) [extracellular] + Phosphate [cytoplasm]

12. Aminophospholipid translocase (pe1819Z1829Z12Z), extracellular
   ATP [cytoplasm] + H2O [cytoplasm] + Phosphatidylethanolamine (18:1(9Z)/18:2(9Z,12Z)) [cytoplasm] => ADP [cytoplasm] + H+ [cytoplasm] + Phosphatidylethanolamine (18:1(9Z)/18:2(9Z,12Z)) [extracellular] + Phosphate [cytoplasm]

13. Aminophospholipid translocase (pg18111Z160), extracellular
   ATP [cytoplasm] + H2O [cytoplasm] + Phosphatidylglycerol (1-(11Z)-octadecenoyl,2-hexadecanoyl, 18:1(11Z)/16:0) [cytoplasm] => ADP [cytoplasm] + H+ [cytoplasm] + Phosphatidylglycerol (1-(11Z)-octadecenoyl,2-hexadecanoyl, 18:1(11Z)/16:0) [extracellular] + Phosphate [cytoplasm]

14. Aminophospholipid translocase (pg1819Z160), extracellular
   ATP [cytoplasm] + H2O [cytoplasm] + Phosphatidylglycerol (1-(9Z)-octadecenoyl,2-hexadecanoyl, 18:1(9Z)/16:0) [cytoplasm] => ADP [cytoplasm] + H+ [cytoplasm] + Phosphatidylglycerol (1-(9Z)-octadecenoyl,2-hexadecanoyl, 18:1(9Z)/16:0) [extracellular] + Phosphate [cytoplasm]

15. Aminophospholipid translocase (pgp1819Z160), extracellular
   ATP [cytoplasm] + H2O [cytoplasm] + Phosphatidylglycerophosphate (1-(9Z)-octadecenoyl,2-hexadecanoyl, 18:1(9Z)/16:0) [cytoplasm] => ADP [cytoplasm] + H+ [cytoplasm] + Phosphatidylglycerophosphate (1-(9Z)-octadecenoyl,2-hexadecanoyl, 18:1(9Z)/16:0) [extracellular] + Phosphate [cytoplasm]

16. Acetate reversible transport via proton symport
   Acetate [extracellular] + H+ [extracellular] => Acetate [cytoplasm] + H+ [cytoplasm]

17. Glucose transport  uniport
   D-Glucose [extracellular] => D-Glucose [cytoplasm]

18. D mannose transport in via proton symport
   H+ [extracellular] + D-Mannose [extracellular] => H+ [cytoplasm] + D-Mannose [cytoplasm]

19. Phosphate reversible transport via symport
   H+ [extracellular] + Phosphate [extracellular] => H+ [cytoplasm] + Phosphate [cytoplasm]

20. Ferrous iron uptake (GTP-dependent), plasma membrane
   Fe2+ [extracellular] + GTP [cytoplasm] + H2O [cytoplasm] => Fe2+ [cytoplasm] + GDP [cytoplasm] + H+ [cytoplasm] + Phosphate [cytoplasm]

21. Aminophospholipid translocase (pe1801835Z9Z12Z), extracellular
   ATP [cytoplasm] + H2O [cytoplasm] + Phosphatidylethanolamine (18:0/18:3(5Z,9Z,12Z)) [cytoplasm] => ADP [cytoplasm] + H+ [cytoplasm] + Phosphatidylethanolamine (18:0/18:3(5Z,9Z,12Z)) [extracellular] + Phosphate [cytoplasm]

22. Aminophospholipid translocase (pe1801845Z9Z12Z15Z), extracellular
   ATP [cytoplasm] + H2O [cytoplasm] + Phosphatidylethanolamine (18:0/18:4(5Z,9Z,12Z,15Z)) [cytoplasm] => ADP [cytoplasm] + H+ [cytoplasm] + Phosphatidylethanolamine (18:0/18:4(5Z,9Z,12Z,15Z)) [extracellular] + Phosphate [cytoplasm]

23. Aminophospholipid translocase (pe18111Z1819Z), extracellular
   ATP [cytoplasm] + H2O [cytoplasm] + Phosphatidylethanolamine (18:1(11Z)/18:1(9Z)) [cytoplasm] => ADP [cytoplasm] + H+ [cytoplasm] + Phosphatidylethanolamine (18:1(11Z)/18:1(9Z)) [extracellular] + Phosphate [cytoplasm]

24. Aminophospholipid translocase (pe18111Z1845Z9Z12Z15Z), extracellular
   ATP [cytoplasm] + H2O [cytoplasm] + Phosphatidylethanolamine (18:1(11Z)/18:4(5Z,9Z,12Z,15Z)) [cytoplasm] => ADP [cytoplasm] + H+ [cytoplasm] + Phosphatidylethanolamine (18:1(11Z)/18:4(5Z,9Z,12Z,15Z)) [extracellular] + Phosphate [cytoplasm]

25. Aminophospholipid translocase (pe1829Z12Z1835Z9Z12Z), extracellular
   ATP [cytoplasm] + H2O [cytoplasm] + Phosphatidylethanolamine (18:2(9Z,12Z)/18:3(5Z,9Z,12Z)) [cytoplasm] => ADP [cytoplasm] + H+ [cytoplasm] + Phosphatidylethanolamine (18:2(9Z,12Z)/18:3(5Z,9Z,12Z)) [extracellular] + Phosphate [cytoplasm]

26. ATPase  cytosolic, EC 3.6.3.3, 3.6.3.38, 3.6.3.28, 3.6.3.21, 3.6.3.32, 3.6.3.34, 3.6.3.31, 3.6.3.20, 3.6.3.47, 3.6.3.41, 3.6.4.3, 3.6.4.7, 3.6.3.51, 3.6.4.1, 3.6.4.11, 3.6.3.6, 3.6.3.26, 3.6.3.7, 3.6.3.4, 3.6.3.49, 3.6.4.6, 3.6.4.9, 3.6.3.11, 3.6.1.3, 3.6.3.22, 3.6.3.5, 3.6.3.29, 3.6.3.18, 3.6.3.42, 3.6.3.17, 3.6.3.44, 3.6.3.19, 3.6.3.2, 3.6.3.25, 3.6.3.14, 3.6.4.8, 3.6.3.43, 3.6.3.30, 3.6.3.23, 3.6.3.8, 3.6.3.37, 3.6.3.15, 3.6.3.48, 3.6.3.36, 3.6.3.12, 3.6.4.4, 3.6.3.27, 3.6.3.24, 3.6.3.52, 3.6.3.1, 3.6.4.5, 3.6.3.54, 3.6.3.39, 3.6.1.8, 3.6.4.13, 3.6.3.10, 3.6.3.16, 3.6.1.15, 3.6.1.5, 3.6.4.2, 3.6.3.33, 3.6.3.50, 3.6.3.35, 3.6.4.12, 3.6.3.9, 3.6.3.40, 3.6.4.10, 3.6.3.53, 3.6.3.46
   ATP [cytoplasm] + H2O [cytoplasm] => ADP [cytoplasm] + H+ [extracellular] + Phosphate [cytoplasm]

27. Aminophospholipid translocase (pail18111Z160), extracellular
   ATP [cytoplasm] + H2O [cytoplasm] + 1-Phosphatidyl-D-myo-inositol (1-(11Z)-octadecenoyl,2-hexadecanoyl, 18:1(11Z)/16:0) [cytoplasm] => ADP [cytoplasm] + H+ [cytoplasm] + 1-Phosphatidyl-D-myo-inositol (1-(11Z)-octadecenoyl,2-hexadecanoyl, 18:1(11Z)/16:0) [extracellular] + Phosphate [cytoplasm]

28. Aminophospholipid translocase (pe1819Z1835Z9Z12Z), extracellular
   ATP [cytoplasm] + H2O [cytoplasm] + Phosphatidylethanolamine (18:1(9Z)/18:3(5Z,9Z,12Z)) [cytoplasm] => ADP [cytoplasm] + H+ [cytoplasm] + Phosphatidylethanolamine (18:1(9Z)/18:3(5Z,9Z,12Z)) [extracellular] + Phosphate [cytoplasm]

29. Phosphopantetheine Adenylyltransferase, Extracellular, EC 2.7.7.3
   ATP + H+ + Pantetheine 4'-phosphate => Dephospho-CoA + Diphosphate  (extracellular)
   Genes: BMR1_03g00385

30. Ca ATPase
   ATP [cytoplasm] + Calcium [cytoplasm] + H2O [cytoplasm] => ADP [cytoplasm] + Calcium [extracellular] + H+ [extracellular] + Phosphate [cytoplasm]

31. Sodium proton antiporter (H:NA is 1.5)
   3 H+ [extracellular] + 2 Sodium [cytoplasm] => 3 H+ [cytoplasm] + 2 Sodium [extracellular]

32. Ferric iron updtake (oxidizing), plasma membrane, EC 1.16.3.1
   4 Fe2+ [extracellular] + 4 H+ [extracellular] + O2 [extracellular] => 4 Iron (Fe3+) [cytoplasm] + 2 H2O [extracellular]

33. Alpha ketoglutaratemalate transporter
   2-Oxoglutarate [cytoplasm] + L-Malate [extracellular] => 2-Oxoglutarate [extracellular] + L-Malate [cytoplasm]

34. Phosphate transport in/out via Na+ symporter
   1.5 Sodium [extracellular] + Phosphate [extracellular] => 1.5 Sodium [cytoplasm] + Phosphate [cytoplasm]

35. Phosphate transport in/out via two Na+ symporter
   2 Sodium [extracellular] + Phosphate [extracellular] => 2 Sodium [cytoplasm] + Phosphate [cytoplasm]

36. Uptake of Hexadecanoate by the enterocytes, EC 6.2.1.3
   ATP [cytoplasm] + CoA [cytoplasm] + Hexadecanoate (n-C16:0) [extracellular] => AMP [cytoplasm] + Palmitoyl-CoA (n-C16:0CoA) [cytoplasm] + Diphosphate [cytoplasm]

37. Uptake of uptake of Hexadecanoate by the enterocytes by the enterocytes
   ATP [cytoplasm] + CoA [cytoplasm] + Tetradecanoate (n-C14:0) [extracellular] => AMP [cytoplasm] + Diphosphate [cytoplasm] + Tetradecanoyl-CoA (n-C14:0CoA) [cytoplasm]

38. Orntithine reversible transport in via proton symport
   H+ [extracellular] + Ornithine [extracellular] => H+ [cytoplasm] + Ornithine [cytoplasm]

39. ATP-binding Cassette (ABC) TCDB:3.A.1.208.15
   ATP [cytoplasm] + Reduced glutathione [cytoplasm] + H2O [cytoplasm] => ADP [cytoplasm] + Reduced glutathione [extracellular] + H+ [cytoplasm] + Phosphate [cytoplasm]

40. Transport of Oxaloacetate, Proton Symport
   H+ [cytoplasm] + Oxaloacetate [cytoplasm] => H+ [extracellular] + Oxaloacetate [extracellular]

41. Heme Transport by ABCg2
   ATP [cytoplasm] + H2O [cytoplasm] + Protoheme C34H30FeN4O4 [cytoplasm] => ADP [cytoplasm] + H+ [cytoplasm] + Protoheme C34H30FeN4O4 [extracellular] + Phosphate [cytoplasm]

42. Sodium proton antiporter  HNA is 11
   H+ [extracellular] + Sodium [cytoplasm] => H+ [cytoplasm] + Sodium [extracellular]

43. L cysteine reversible transport via proton symport
   L-Cysteine [extracellular] + H+ [extracellular] <=> L-Cysteine [cytoplasm] + H+ [cytoplasm]

44. H2O transport via diffusion
   H2O [extracellular] <=> H2O [cytoplasm]

45. Transport of LeuAsnAsp, Extracellular
   H+ [extracellular] + Leucyl-Asparaginyl-Aspartate [extracellular] => H+ [cytoplasm] + Leucyl-Asparaginyl-Aspartate [cytoplasm]

46. Transport of PheThrLys, Extracellular
   H+ [extracellular] + Phenylalanyl-Threonyl-Lysine [extracellular] => H+ [cytoplasm] + Phenylalanyl-Threonyl-Lysine [cytoplasm]

47. Transport of HisLysThr, Extracellular
   H+ [extracellular] + Histidyl-Lysyl-Threonine [extracellular] => H+ [cytoplasm] + Histidyl-Lysyl-Threonine [cytoplasm]

48. Transport of IleSerArg, Extracellular
   H+ [extracellular] + Isolecyl-Seryl-Arginine [extracellular] => H+ [cytoplasm] + Isolecyl-Seryl-Arginine [cytoplasm]

49. Transport of LysLysLys, Extracellular
   H+ [extracellular] + Lysyl-Lysyl-Lysine [extracellular] => H+ [cytoplasm] + Lysyl-Lysyl-Lysine [cytoplasm]

50. Transport of ValLeuPhe, Extracellular
   H+ [extracellular] + Valyl-Leucyl-Phenylalanine [extracellular] => H+ [cytoplasm] + Valyl-Leucyl-Phenylalanine [cytoplasm]

51. AMPt
   AMP [extracellular] => AMP [cytoplasm]

52. Transport of AsntyrThr, Extracellular
   Asparaginyl-Tyrosyl-Threonine [extracellular] + H+ [extracellular] => Asparaginyl-Tyrosyl-Threonine [cytoplasm] + H+ [cytoplasm]

53. Transport of AspValAsn, Extracellular
   Aspartyl-Valyl-Asparagine [extracellular] + H+ [extracellular] => Aspartyl-Valyl-Asparagine [cytoplasm] + H+ [cytoplasm]

54. Transport of ArgSerSer, Extracellular
   Arginyl-Seryl-Serine [extracellular] + H+ [extracellular] => Arginyl-Seryl-Serine [cytoplasm] + H+ [cytoplasm]

55. Transport of IleAsnHis, Extracellular
   H+ [extracellular] + Isoleucyl-Asparaginyl-Histidine [extracellular] => H+ [cytoplasm] + Isoleucyl-Asparaginyl-Histidine [cytoplasm]

56. Oxidized glutathione irreversible uniport
   Oxidized glutathione [extracellular] => Oxidized glutathione [cytoplasm]

57. Transport of LystyrIle, Extracellular
   H+ [extracellular] + Lysyl-Tyrosyl-Isoleucine [extracellular] => H+ [cytoplasm] + Lysyl-Tyrosyl-Isoleucine [cytoplasm]

58. Transport of TrpThrIle, Extracellular
   H+ [extracellular] + Tryptophanyl-Threonyl-Isoleucine [extracellular] => H+ [cytoplasm] + Tryptophanyl-Threonyl-Isoleucine [cytoplasm]

59. ABC bile acid transporter
   ATP [cytoplasm] + H2O [cytoplasm] + Taurocholic acid [cytoplasm] => ADP [cytoplasm] + H+ [cytoplasm] + Phosphate [cytoplasm] + Taurocholic acid [extracellular]

60. Bile Acid Transport by ABCa8
   ATP [cytoplasm] + H2O [cytoplasm] + Taurocholic acid [extracellular] => ADP [cytoplasm] + H+ [cytoplasm] + Phosphate [cytoplasm] + Taurocholic acid [cytoplasm]

61. Transport of S-Adenosyl-L-Methionine, Paracellular Transport
   S-Adenosyl-L-methionine [cytoplasm] => S-Adenosyl-L-methionine [extracellular]

62. S adenosyl L methionine transport in via proton symport
   S-Adenosyl-L-methionine [extracellular] + H+ [extracellular] => S-Adenosyl-L-methionine [cytoplasm] + H+ [cytoplasm]

Subsystem: Transport, extracellular